Metabolic pathways - Thermococcus kodakarensis (part 3 of 3)
KEGG pathway tko01100
Organism: Thermococcus kodakarensis (Prokaryotes > Archaea > Methanobacteriota > Thermococcus)
Derived from the reference map by orthology, which does not show that the pathway is active here.

Further reactions
- D-Ribose 5-phosphate <=> 5-Phospho-alpha-D-ribose 1-diphosphate. ATP + D-Ribose 5-phosphate <=> AMP + 5-Phospho-alpha-D-ribose 1-diphosphate (R01049, EC 2.7.6.1). Catalysed by ribose-phosphate pyrophosphokinase: TK2235.
- ADP + Orthophosphate <=> ATP + H2O. ATP + H2O <=> ADP + Orthophosphate (R00086, EC 3.6.1.15). Catalysed by nucleoside-triphosphatase: TK0557.
- D-Ribose 5-phosphate + D-Glyceraldehyde 3-phosphate + L-Glutamine <=> Pyridoxal phosphate. D-Ribose 5-phosphate + D-Glyceraldehyde 3-phosphate + L-Glutamine <=> Pyridoxal phosphate + L-Glutamate + 3 H2O + Orthophosphate (R10089, EC 4.3.3.6). Catalysed by pyridoxal 5'-phosphate synthase pdxS subunit: TK0217; pyridoxal 5'-phosphate synthase pdxT subunit: TK0216.
- 3-Oxostearoyl-[acp] <=> (3R)-3-Hydroxyoctadecanoyl-[acyl-carrier protein]. 3-Oxostearoyl-[acp] + NADPH + H+ <=> (3R)-3-Hydroxyoctadecanoyl-[acyl-carrier protein] + NADP+ (R07763, EC 1.1.1.100). Catalysed by 3-oxoacyl-[acyl-carrier protein] reductase: TK0736.
- Octanoic acid <=> [Lipoyl-carrier protein E2]-N6-octanoyl-L-lysine. ATP + Octanoic acid + Lipoyl-carrier protein E2 <=> [Lipoyl-carrier protein E2]-N6-octanoyl-L-lysine + AMP + Diphosphate (R12429, EC 6.3.1.20). Catalysed by lipoate---protein ligase: TK1234, TK1908.
- Retinol <=> Retinal. Retinol + NAD+ <=> Retinal + NADH + H+ (R02124, EC 1.1.1.1). Catalysed by alcohol dehydrogenase: TK1008, TK1569.
- 3-Oxopropanoate <=> beta-Alanine. beta-Alanine + 2-Oxoglutarate <=> 3-Oxopropanoate + L-Glutamate (R00908, EC 2.6.1.19). Catalysed by 4-aminobutyrate aminotransferase: TK1211, TK2101.
- L-Glutamate <=> L-Glutamine. L-Glutamine + H2O <=> L-Glutamate + Ammonia (R00256, EC 3.5.1.2). Catalysed by phosphoribosylformylglycinamidine synthase subunit PurQ / glutaminase: TK0201.
- 2-Oxoglutarate <=> L-Glutamate. 2 L-Glutamate + NADP+ <=> L-Glutamine + 2-Oxoglutarate + NADPH + H+ (R00114, EC 1.4.1.13). Catalysed by glutamate synthase (NADPH) small chain: TK0672, TK1325, TK1684, TK2074.
- 2-Oxoglutarate <=> L-Glutamate. L-Glutamate + NAD+ + H2O <=> 2-Oxoglutarate + Ammonia + NADH + H+ (R00243, EC 1.4.1.3). Catalysed by glutamate dehydrogenase (NAD(P)+): TK1431.
- (4R)-4-Hydroxy-2-oxoglutarate <=> L-erythro-4-Hydroxyglutamate. L-erythro-4-Hydroxyglutamate + 2-Oxoglutarate <=> (4R)-4-Hydroxy-2-oxoglutarate + L-Glutamate (R05052, EC 2.6.1.1). Catalysed by aspartate aminotransferase: TK0260, TK2268.
- Glycine <=> L-2-Amino-3-oxobutanoic acid. Acetyl-CoA + Glycine <=> CoA + L-2-Amino-3-oxobutanoic acid (R00371, EC 2.3.1.29). Catalysed by glycine C-acetyltransferase: TK2217.
- L-Threonine <=> L-2-Amino-3-oxobutanoic acid. L-Threonine + NAD+ <=> L-2-Amino-3-oxobutanoic acid + NADH + H+ (R01465, EC 1.1.1.103). Catalysed by threonine 3-dehydrogenase: TK0916.
- Ammonia <=> Carbamoyl phosphate. ATP + Ammonia + HCO3- <=> ADP + Carbamoyl phosphate + H2O (R00150, EC 2.7.2.2). Catalysed by carbamate kinase: TK2158.
- L-Aspartate <=> D-Aspartate (R00491, EC 5.1.1.13). Catalysed by aspartate racemase: TK0504.
- Acetate <=> Acetyl-CoA. ATP + Acetate + CoA <=> ADP + Acetyl-CoA + Orthophosphate (R00229, EC 6.2.1.13). Catalysed by acetate---CoA ligase (ADP-forming) subunit alpha: TK0139, TK0665; acetate---CoA ligase (ADP-forming) subunit beta: TK0465, TK0943.
- alpha-D-Ribose 1,2-cyclic phosphate 5-phosphate <=> D-Ribose 1,5-bisphosphate. alpha-D-Ribose 1,2-cyclic phosphate 5-phosphate + H2O <=> D-Ribose 1,5-bisphosphate (R10205, EC 3.1.4.55). Catalysed by phosphoribosyl 1,2-cyclic phosphate phosphodiesterase: TK0288.
- Acetyl phosphate <=> Acetate. Acetyl phosphate + H2O <=> Acetate + Orthophosphate (R00317, EC 3.6.1.7). Catalysed by acylphosphatase: TK2031.
- L-Cysteate <=> 3-Sulfopyruvate. L-Cysteate + 2-Oxoglutarate <=> 3-Sulfopyruvate + L-Glutamate (R02433, EC 2.6.1.1). Catalysed by aspartate aminotransferase: TK0260, TK2268.
- 3-Sulfinylpyruvate <=> 3-Sulfino-L-alanine. 3-Sulfino-L-alanine + 2-Oxoglutarate <=> 3-Sulfinylpyruvate + L-Glutamate (R02619, EC 2.6.1.1). Catalysed by aspartate aminotransferase: TK0260, TK2268.
- Mercaptopyruvate <=> L-Cysteine. L-Cysteine + 2-Oxoglutarate <=> Mercaptopyruvate + Glutamate (R00896, EC 2.6.1.1). Catalysed by aspartate aminotransferase: TK0260, TK2268.
- Phosphoenolpyruvate <=> Pyruvate. Nucleoside triphosphate + Pyruvate <=> NDP + Phosphoenolpyruvate (R02320, EC 2.7.1.40). Catalysed by pyruvate kinase: TK0511.
- Oxaloacetate <=> L-Aspartate. L-Aspartate + H2O + Oxygen <=> Oxaloacetate + Ammonia + Hydrogen peroxide (R00357, EC 1.4.3.16). Catalysed by L-aspartate oxidase: TK0297.
- Oxaloacetate <=> Pyruvate. Oxaloacetate + 2 Sodium cation <=> Pyruvate + CO2 + 2 Sodium cation (R12212, EC 7.2.4.2). Catalysed by carboxybiotin decarboxylase: TK1625.
- Glyoxylate <=> Glycolate. Glycolate + NAD+ <=> Glyoxylate + NADH + H+ (R00717, EC 1.1.1.26). Catalysed by glyoxylate reductase: TK0683.
- D-Glutamate <=> D-Glutamine. D-Glutamine + H2O <=> D-Glutamate + Ammonia (R01579, EC 3.5.1.2). Catalysed by phosphoribosylformylglycinamidine synthase subunit PurQ / glutaminase: TK0201.
- 5'-Methylthioadenosine <=> 5'-S-Methyl-5'-thioinosine. 5'-Methylthioadenosine + H2O <=> 5'-S-Methyl-5'-thioinosine + Ammonia (R09660, EC 3.5.4.31). Catalysed by 5-methylthioadenosine/S-adenosylhomocysteine deaminase: TK0758, TK1891.
- Mandelonitrile <=> Prunasin. Prunasin + H2O <=> Mandelonitrile + D-Glucose (R02558, EC 3.2.1.21). Catalysed by beta-glucosidase: TK1827.
- Prunasin <=> Amygdalin. Prunasin + D-Glucose <=> Amygdalin + H2O (R02985, EC 3.2.1.21). Catalysed by beta-glucosidase: TK1827.
- Quercetin <=> Isoquercitrin. Isoquercitrin + H2O <=> Quercetin + beta-D-Glucose (R13065, EC 3.2.1.21). Catalysed by beta-glucosidase: TK1827.
- GDP <=> GTP. GTP + Pyruvate <=> GDP + Phosphoenolpyruvate (R00430, EC 2.7.1.40). Catalysed by pyruvate kinase: TK0511.
- GTP <=> 3',5'-Cyclic GMP. GTP <=> 3',5'-Cyclic GMP + Diphosphate (R00434, EC 4.6.1.1). Catalysed by adenylate cyclase, class 2: TK0507, TK1179.
- Xanthosine 5'-phosphate <=> Xanthosine. Xanthosine 5'-phosphate + H2O <=> Xanthosine + Orthophosphate (R02719, EC 3.1.3.5). Catalysed by 5'/3'-nucleotidase: TK1137.
- dGTP <=> dGMP. dGTP + H2O <=> dGMP + Diphosphate (R01855, EC 3.6.1.-). Catalysed by XTP/dITP diphosphohydrolase: TK2111.
- Deoxyguanosine <=> dGMP. dGMP + H2O <=> Deoxyguanosine + Orthophosphate (R01968, EC 3.1.3.5). Catalysed by 5'/3'-nucleotidase: TK1137.
- GTP <=> 7,8-Dihydroneopterin 2',3'-cyclic phosphate. GTP + H2O <=> 7,8-Dihydroneopterin 2',3'-cyclic phosphate + Formate + Diphosphate (R10348, EC 3.5.4.39). Catalysed by GTP cyclohydrolase IV: TK0793.
- Dihydroneopterin phosphate <=> 6-(Hydroxymethyl)-7,8-dihydropterin. Dihydroneopterin phosphate <=> 6-(Hydroxymethyl)-7,8-dihydropterin + Glycolaldehyde phosphate (R11718, EC 4.1.2.59). Catalysed by dihydroneopterin phosphate aldolase: TK1119.
- GTP <=> dGTP. GTP + Formate <=> dGTP + CO2 + H2O (R11633, EC 1.1.98.6). Catalysed by ribonucleoside-triphosphate reductase (formate): TK2298.
- Adenylyl sulfate <=> P1,P4-Bis(5'-adenosyl)tetraphosphate. Adenylyl sulfate + ATP <=> Sulfate + P1,P4-Bis(5'-adenosyl)tetraphosphate (R01618, EC 2.7.7.53). Catalysed by ATP adenylyltransferase: TK0868.
- AMP <=> Adenine. AMP + Diphosphate <=> Adenine + 5-Phospho-alpha-D-ribose 1-diphosphate (R00190, EC 2.4.2.7). Catalysed by adenine phosphoribosyltransferase: TK1489.
- P1,P4-Bis(5'-adenosyl)tetraphosphate <=> ADP. ADP + ATP <=> Orthophosphate + P1,P4-Bis(5'-adenosyl)tetraphosphate (R00126, EC 2.7.7.53). Catalysed by ATP adenylyltransferase: TK0868.
- ATP <=> 3',5'-Cyclic AMP. ATP <=> 3',5'-Cyclic AMP + Diphosphate (R00089, EC 4.6.1.1). Catalysed by adenylate cyclase, class 2: TK0507, TK1179.
- dATP <=> dADP. dATP + Pyruvate <=> dADP + Phosphoenolpyruvate (R01138, EC 2.7.1.40). Catalysed by pyruvate kinase: TK0511.
- dADP <=> dAMP. ATP + dAMP <=> ADP + dADP (R01547, EC 2.7.4.3). Catalysed by adenylate kinase: TK0812, TK1430, TK1517; adenylate kinase: TK0338.
- dAMP <=> Deoxyadenosine. dAMP + H2O <=> Deoxyadenosine + Orthophosphate (R02088, EC 3.1.3.5). Catalysed by 5'/3'-nucleotidase: TK1137.
- ATP <=> dATP. ATP + Formate <=> dATP + CO2 + H2O (R11634, EC 1.1.98.6). Catalysed by ribonucleoside-triphosphate reductase (formate): TK2298.
- Hydrogen sulfide <=> Sulfur. Hydrogen sulfide + NAD+ <=> Sulfur + NADH + H+ (R10419, EC 1.8.1.18). Catalysed by CoA-dependent NAD(P)H sulfur oxidoreductase: TK1299.
- Hydrogen sulfide <=> Sulfur. Hydrogen sulfide + NADP+ <=> Sulfur + NADPH + H+ (R10438, EC 1.8.1.18). Catalysed by CoA-dependent NAD(P)H sulfur oxidoreductase: TK1299.
- Cob(I)yrinate a,c diamide <=> Adenosyl cobyrinate a,c diamide. Cob(I)yrinate a,c diamide + ATP <=> Adenosyl cobyrinate a,c diamide + Triphosphate (R05220, EC 2.5.1.17). Catalysed by cob(I)alamin adenosyltransferase: TK1045; cob(I)alamin adenosyltransferase: TK2130.
- 1-(5'-Phosphoribosyl)-5-amino-4-imidazolecarboxamide <=> 5-Amino-4-imidazolecarboxyamide. 1-(5'-Phosphoribosyl)-5-amino-4-imidazolecarboxamide + Diphosphate <=> 5-Amino-4-imidazolecarboxyamide + 5-Phospho-alpha-D-ribose 1-diphosphate (R04378, EC 2.4.2.7). Catalysed by adenine phosphoribosyltransferase: TK1489.
- 3-Methyl-2-oxobutanoic acid <=> L-Valine. L-Valine + Pyruvate <=> 3-Methyl-2-oxobutanoic acid + L-Alanine (R01215, EC 2.6.1.66). Catalysed by alanine-synthesizing transaminase: TK1094.
- 2-Oxobutanoate <=> Propanoyl-CoA. 2 Oxidized ferredoxin + 2-Oxobutanoate + CoA <=> 2 Reduced ferredoxin + Propanoyl-CoA + CO2 + 2 H+ (R01199, EC 1.2.7.1). Catalysed by pyruvate ferredoxin oxidoreductase alpha subunit: TK1983; pyruvate ferredoxin oxidoreductase beta subunit: TK1984; pyruvate ferredoxin oxidoreductase delta subunit: TK1982; 2-oxoisovalerate/pyruvate ferredoxin oxidoreductase gamma subunit: TK1978.
- (S)-3-Methyl-2-oxopentanoic acid <=> (S)-2-Methylbutanoyl-CoA. (S)-3-Methyl-2-oxopentanoic acid + CoA + 2 Oxidized ferredoxin <=> (S)-2-Methylbutanoyl-CoA + CO2 + 2 Reduced ferredoxin + H+ (R08567, EC 1.2.7.7). Catalysed by 2-oxoisovalerate ferredoxin oxidoreductase alpha subunit: TK1980; 2-oxoisovalerate ferredoxin oxidoreductase beta subunit: TK1981; 2-oxoisovalerate ferredoxin oxidoreductase delta subunit: TK1979; 2-oxoisovalerate/pyruvate ferredoxin oxidoreductase gamma subunit: TK1978.
- D-Fructose 1-phosphate <=> Glycerone phosphate. D-Fructose 1-phosphate <=> Glycerone phosphate + D-Glyceraldehyde (R02568, EC 4.1.2.13). Catalysed by fructose 1,6-bisphosphate aldolase/phosphatase: TK2164; fructose-bisphosphate aldolase, class I: TK0989.
- beta-D-Glucose <=> beta-D-Glucose 6-phosphate. beta-D-Glucose + ADP <=> beta-D-Glucose 6-phosphate + AMP (R09086, EC 2.7.1.147). Catalysed by ADP-dependent phosphofructokinase/glucokinase: TK0376, TK1110.
- CTP <=> CMP. CTP + H2O <=> CMP + Diphosphate (R00515, EC 3.6.1.-). Catalysed by nucleoside triphosphate pyrophosphatase: TK0954.
- CMP <=> Cytidine. CMP + H2O <=> Cytidine + Orthophosphate (R00511, EC 3.1.3.5). Catalysed by 5'/3'-nucleotidase: TK1137.
- CMP <=> Cytidine. ATP + Cytidine <=> ADP + CMP (R00513, EC 2.7.1.213). Catalysed by cytidine kinase: TK1843.
- CDP <=> CMP. ATP + CMP <=> ADP + CDP (R00512, EC 2.7.4.25). Catalysed by CMP/dCMP kinase: TK1514.
- dCTP <=> dUTP. dCTP + H2O <=> dUTP + Ammonia (R02325, EC 3.5.4.13). Catalysed by dCTP deaminase: TK1414.
- dUDP <=> dUMP. ATP + dUMP <=> ADP + dUDP (R02098, EC 2.7.4.9). Catalysed by dTMP kinase: TK1403.
- dUMP <=> dCMP. dCMP + H2O <=> dUMP + Ammonia (R01663, EC 3.5.4.12). Catalysed by dCMP deaminase: TK2257.
- dUTP <=> UTP. UTP + Formate <=> dUTP + CO2 + H2O (R11635, EC 1.1.98.6). Catalysed by ribonucleoside-triphosphate reductase (formate): TK2298.
- CTP <=> dCTP. CTP + Formate <=> dCTP + CO2 + H2O (R11636, EC 1.1.98.6). Catalysed by ribonucleoside-triphosphate reductase (formate): TK2298.
- Glutaconyl-1-CoA <=> Crotonoyl-CoA. Glutaconyl-1-CoA <=> Crotonoyl-CoA + CO2 (R03028, EC 1.3.8.6, 7.2.4.5). Catalysed by carboxybiotin decarboxylase: TK1625.
- L-Serine <=> 5,10-Methylenetetrahydromethanopterin. L-Serine + 5,6,7,8-Tetrahydromethanopterin <=> 5,10-Methylenetetrahydromethanopterin + Glycine + H2O (R09099, EC 2.1.2.1). Catalysed by glycine hydroxymethyltransferase: TK0528.
- Chitin <=> N-Acetyl-D-glucosamine. Chitin + H2O <=> N-Acetyl-D-glucosamine + Chitin (R01206, EC 3.2.1.14). Catalysed by chitinase: TK1765.
- Chitin <=> Chitobiose. Chitin + H2O <=> Chitobiose + Chitin (R02334, EC 3.2.1.14). Catalysed by chitinase: TK1765.
- Hydroxyproline <=> L-1-Pyrroline-3-hydroxy-5-carboxylate. Hydroxyproline + NAD+ <=> L-1-Pyrroline-3-hydroxy-5-carboxylate + NADH + H+ (R03291, EC 1.5.1.2). Catalysed by pyrroline-5-carboxylate reductase: TK0272, TK0273.
- Hydroxyproline <=> L-1-Pyrroline-3-hydroxy-5-carboxylate. Hydroxyproline + NADP+ <=> L-1-Pyrroline-3-hydroxy-5-carboxylate + NADPH + H+ (R03293, EC 1.5.1.2). Catalysed by pyrroline-5-carboxylate reductase: TK0272, TK0273.
- Hydroxyproline <=> (S)-1-Pyrroline-5-carboxylate. Hydroxyproline <=> (S)-1-Pyrroline-5-carboxylate + H2O (R11819, EC 4.2.1.172). Catalysed by trans-4-hydroxy-L-proline dehydratase: TK0289.
- alpha-D-Ribose 1-phosphate <=> D-Ribose 5-phosphate (R01057, EC 5.4.2.2, 5.4.2.7). Catalysed by phosphomannomutase / phosphoglucomutase: TK1108; phosphopentomutase: TK1777.
- UMP <=> UTP. UTP + H2O <=> UMP + Diphosphate (R00662, EC 3.6.1.-). Catalysed by nucleoside triphosphate pyrophosphatase: TK0954.
- UMP <=> Uridine. UMP + H2O <=> Uridine + Orthophosphate (R00963, EC 3.1.3.5). Catalysed by 5'/3'-nucleotidase: TK1137.
- UMP <=> Uracil. UMP + Diphosphate <=> Uracil + 5-Phospho-alpha-D-ribose 1-diphosphate (R00966, EC 2.4.2.9). Catalysed by uracil phosphoribosyltransferase: TK1287.
- Riboflavin <=> FMN. CTP + Riboflavin <=> CDP + FMN (R08574, EC 2.7.1.161). Catalysed by riboflavin kinase, archaea type: TK1272.
- Thiamin diphosphate <=> Thiamin monophosphate. Thiamin diphosphate + H2O <=> Thiamin monophosphate + Orthophosphate (R00615, EC 3.6.1.15). Catalysed by nucleoside-triphosphatase: TK0557.
- Thiamin diphosphate <=> Thiamin triphosphate. Thiamin diphosphate + ADP <=> Thiamin triphosphate + AMP (R11319, EC 2.7.4.3). Catalysed by adenylate kinase: TK0812, TK1430, TK1517.
- Inositol 1-phosphate <=> myo-Inositol. Inositol 1-phosphate + H2O <=> myo-Inositol + Orthophosphate (R01185, EC 3.1.3.25). Catalysed by myo-inositol-1(or 4)-monophosphatase: TK0787.
- Cellobiose <=> D-Glucose. Cellobiose + H2O <=> 2 D-Glucose (R00306, EC 3.2.1.21). Catalysed by beta-glucosidase: TK1827.
- Cellodextrin <=> Cellobiose. Cellodextrin + (n-2) H2O <=> (n-2) D-Glucose + Cellobiose (R02887, EC 3.2.1.21). Catalysed by beta-glucosidase: TK1827.
- beta-D-Glucoside <=> D-Glucose. beta-D-Glucoside + H2O <=> D-Glucose + ROH (R03527, EC 3.2.1.21). Catalysed by beta-glucosidase: TK1827.
- O-Succinyl-L-homoserine <=> 2-Oxobutanoate. O-Succinyl-L-homoserine + H2O <=> 2-Oxobutanoate + Succinate + Ammonia (R00999, EC 2.5.1.48). Catalysed by cystathionine gamma-synthase: TK1449.
- O-Succinyl-L-homoserine <=> L-Homocysteine. O-Succinyl-L-homoserine + Hydrogen sulfide <=> L-Homocysteine + Succinate (R01288, EC 2.5.1.48). Catalysed by cystathionine gamma-synthase: TK1449.
- Adenosyl cobyrinate hexaamide <=> Adenosyl cobinamide. Adenosyl cobyrinate hexaamide + (R)-1-Aminopropan-2-ol <=> Adenosyl cobinamide + H2O (R05226, EC 3.5.1.90). Catalysed by adenosylcobinamide hydrolase: TK0846.
- Nicotinate D-ribonucleotide <=> Nicotinate. Nicotinate D-ribonucleotide + Diphosphate + ADP + Orthophosphate <=> Nicotinate + 5-Phospho-alpha-D-ribose 1-diphosphate + ATP + H2O + H+ (R01724, EC 6.3.4.21). Catalysed by nicotinate phosphoribosyltransferase: TK1676.
- Nicotinate <=> Nicotinamide. Nicotinamide + H2O <=> Nicotinate + Ammonia (R01268, EC 3.5.1.19). Catalysed by nicotinamidase/pyrazinamidase: TK1650.
- Nicotinate D-ribonucleotide <=> Nicotinate D-ribonucleoside. Nicotinate D-ribonucleotide + H2O <=> Nicotinate D-ribonucleoside + Orthophosphate (R03346, EC 3.1.3.5). Catalysed by 5'/3'-nucleotidase: TK1137.
- NAD+ <=> NADP+. ATP + NAD+ <=> ADP + NADP+ (R00104, EC 2.7.1.23). Catalysed by NAD+ kinase: TK2124.
- NAD+ <=> Nicotinamide. NAD+ + Histone N6-acetyl-L-lysine + H2O <=> Nicotinamide + Histone-L-lysine + O-Acetyl-ADP-ribose + H+ (R10633, EC 2.3.1.286). Catalysed by NAD-dependent protein deacetylase/lipoamidase: TK0685.
- NAD+ <=> Nicotinamide. NAD+ + Protein N6-acetyl-L-lysine + H2O <=> Nicotinamide + Protein lysine + O-Acetyl-ADP-ribose + H+ (R10634, EC 2.3.1.286). Catalysed by NAD-dependent protein deacetylase/lipoamidase: TK0685.
- dGDP <=> dGTP. dGTP + Pyruvate <=> dGDP + Phosphoenolpyruvate (R01858, EC 2.7.1.40). Catalysed by pyruvate kinase: TK0511.
- dCDP <=> dCMP. ATP + dCMP <=> ADP + dCDP (R01665, EC 2.7.4.25). Catalysed by CMP/dCMP kinase: TK1514.
- 4-Methyl-2-oxopentanoate <=> 3-Methylbutanoyl-CoA. 4-Methyl-2-oxopentanoate + CoA + 2 Oxidized ferredoxin <=> 3-Methylbutanoyl-CoA + CO2 + 2 Reduced ferredoxin + H+ (R08566, EC 1.2.7.7). Catalysed by 2-oxoisovalerate ferredoxin oxidoreductase alpha subunit: TK1980; 2-oxoisovalerate ferredoxin oxidoreductase beta subunit: TK1981; 2-oxoisovalerate ferredoxin oxidoreductase delta subunit: TK1979; 2-oxoisovalerate/pyruvate ferredoxin oxidoreductase gamma subunit: TK1978.
- Formate <=> CO2. Formate + NAD+ <=> H+ + CO2 + NADH (R00519, EC 1.17.1.9). Catalysed by formate dehydrogenase major subunit: TK0214; formate dehydrogenase iron-sulfur subunit: TK2077.
- Formate <=> CO2. Formate + Coenzyme F420 <=> CO2 + Reduced coenzyme F420 (R10797, EC 1.17.98.3). Catalysed by formate dehydrogenase (coenzyme F420) alpha subunit: TK2076.
- Indole <=> L-Tryptophan. L-Serine + Indole <=> L-Tryptophan + H2O (R00674, EC 4.2.1.20). Catalysed by tryptophan synthase alpha chain: TK0258; tryptophan synthase beta chain: TK0257; tryptophan synthase beta chain: TK1442.
- D-Glucono-1,5-lactone <=> beta-D-Glucose. beta-D-Glucose + NAD+ <=> D-Glucono-1,5-lactone + NADH + H+ (R01520, EC 1.1.1.47). Catalysed by glucose 1-dehydrogenase: TK0673.
- D-Glucono-1,5-lactone <=> beta-D-Glucose. beta-D-Glucose + NADP+ <=> D-Glucono-1,5-lactone + NADPH + H+ (R01521, EC 1.1.1.47). Catalysed by glucose 1-dehydrogenase: TK0673.
- O-Phospho-L-serine <=> L-Cysteine. O-Phospho-L-serine + Hydrogen sulfide <=> L-Cysteine + Orthophosphate (R07274, EC 2.5.1.47). Catalysed by cysteine synthase: TK1687.
- O-Phospho-L-serine <=> L-Serine. ADP + L-Serine <=> AMP + O-Phospho-L-serine (R12342, EC 2.7.1.226). Catalysed by L-serine kinase (ADP): TK0378.
- Thymidine <=> dTMP. ATP + Thymidine <=> ADP + dTMP (R01567, EC 2.7.1.21). Catalysed by thymidine kinase: TK1318.
- dTTP <=> dTMP. dTTP + H2O <=> dTMP + Diphosphate (R11323, EC 3.6.1.-). Catalysed by nucleoside triphosphate pyrophosphatase: TK0954.
- Thymidine <=> dTMP. dTMP + H2O <=> Thymidine + Orthophosphate (R01569, EC 3.1.3.5). Catalysed by 5'/3'-nucleotidase: TK1137.
- Biotin <=> Biotinyl-5'-AMP. ATP + Biotin <=> Diphosphate + Biotinyl-5'-AMP (R01074, EC 6.3.4.15). Catalysed by BirA family transcriptional regulator, biotin operon repressor / biotin---[acetyl-CoA-carboxylase] ligase: TK0747, TK0987.
- Biotinyl-5'-AMP <=> Holo-[carboxylase]. Biotinyl-5'-AMP + Apo-[carboxylase] <=> AMP + Holo-[carboxylase] (R05145, EC 6.3.4.15). Catalysed by BirA family transcriptional regulator, biotin operon repressor / biotin---[acetyl-CoA-carboxylase] ligase: TK0747, TK0987.
- Starch <=> Dextrin. Starch <=> Dextrin + Maltose (R02112, EC 3.2.1.1, 3.2.1.133). Catalysed by alpha-amylase: TK1884; cyclomaltodextrinase / maltogenic alpha-amylase / neopullulanase: TK0977, TK1770.
- Starch <=> Cyclomaltodextrin (R11260, EC 2.4.1.19). Catalysed by cyclomaltodextrin glucanotransferase: TK2172.
- Cyclomaltodextrin <=> Maltodextrin. Cyclomaltodextrin + H2O <=> Maltodextrin (R03122, EC 3.2.1.54). Catalysed by cyclomaltodextrinase / maltogenic alpha-amylase / neopullulanase: TK0977, TK1770.
- Maltodextrin <=> Maltose. Maltodextrin + H2O <=> Maltose (R11262, EC 3.2.1.1, 3.2.1.133). Catalysed by alpha-amylase: TK1884; cyclomaltodextrinase / maltogenic alpha-amylase / neopullulanase: TK0977, TK1770.
- Maltose <=> D-Glucose. Amylose + n D-Glucose <=> n Maltose (R05196, EC 2.4.1.25). Catalysed by 4-alpha-glucanotransferase: TK1809.
- S-Adenosyl-L-homocysteine <=> S-Inosyl-L-homocysteine. S-Adenosyl-L-homocysteine + H2O <=> S-Inosyl-L-homocysteine + Ammonia (R00193, EC 3.5.4.28). Catalysed by 5-methylthioadenosine/S-adenosylhomocysteine deaminase: TK0758, TK1891.
- Naringenin <=> Naringenin 7-O-beta-D-glucoside. Naringenin 7-O-beta-D-glucoside + H2O <=> Naringenin + beta-D-Glucose (R13081, EC 3.2.1.21). Catalysed by beta-glucosidase: TK1827.
- (S)-4-Hydroxymandelonitrile <=> Dhurrin. Dhurrin + H2O <=> (S)-4-Hydroxymandelonitrile + beta-D-Glucose (R10035, EC 3.2.1.21). Catalysed by beta-glucosidase: TK1827.
- Reduced FMN <=> Prenylated FMNH2. Dimethylallyl phosphate + Reduced FMN <=> Prenylated FMNH2 + Orthophosphate (R11225, EC 2.5.1.129). Catalysed by flavin prenyltransferase: TK0509.
- Molybdoenzyme molybdenum cofactor <=> Guanylyl molybdenum cofactor. Molybdoenzyme molybdenum cofactor + GTP <=> Guanylyl molybdenum cofactor + Diphosphate (R11581, EC 2.7.7.77). Catalysed by molybdenum cofactor guanylyltransferase: TK2002.
- 5-Oxoproline <=> L-Glutamate. ATP + 5-Oxoproline + 2 H2O <=> ADP + Orthophosphate + L-Glutamate (R00251, EC 3.5.2.9). Catalysed by 5-oxoprolinase (ATP-hydrolysing) subunit A: TK0336.
- Propanoate <=> Propanoyl-CoA. ATP + Propanoate + CoA <=> ADP + Orthophosphate + Propanoyl-CoA (R00920, EC 6.2.1.13). Catalysed by acetate---CoA ligase (ADP-forming) subunit alpha: TK0139, TK0665; acetate---CoA ligase (ADP-forming) subunit beta: TK0465, TK0943.
- myo-Inositol 4-phosphate <=> myo-Inositol. myo-Inositol 4-phosphate + H2O <=> myo-Inositol + Orthophosphate (R01186, EC 3.1.3.25). Catalysed by myo-inositol-1(or 4)-monophosphatase: TK0787.
- 1D-myo-Inositol 3-phosphate <=> CDP-1L-myo-inositol. CTP + 1D-myo-Inositol 3-phosphate <=> Diphosphate + CDP-1L-myo-inositol (R09669, EC 2.7.7.74). Catalysed by 1L-myo-inositol 1-phosphate cytidylyltransferase / CDP-L-myo-inositol myo-inositolphosphotransferase: TK2279.
- CDP-1L-myo-inositol <=> Bis(1L-myo-inositol)-3,1'-phosphate 1-phosphate. CDP-1L-myo-inositol + 1D-myo-Inositol 3-phosphate <=> CMP + Bis(1L-myo-inositol)-3,1'-phosphate 1-phosphate (R09670, EC 2.7.8.34). Catalysed by 1L-myo-inositol 1-phosphate cytidylyltransferase / CDP-L-myo-inositol myo-inositolphosphotransferase: TK2279.
- N1-(3-Aminopropyl)agmatine <=> Spermidine. N1-(3-Aminopropyl)agmatine + H2O <=> Spermidine + Urea (R10347, EC 3.5.3.24). Catalysed by N1-aminopropylagmatine ureohydrolase: TK0882.
- 3,4-Dihydroxymandelaldehyde <=> 3,4-Dihydroxyphenylethyleneglycol. 3,4-Dihydroxyphenylethyleneglycol + NAD+ <=> 3,4-Dihydroxymandelaldehyde + NADH + H+ (R04880, EC 1.1.1.1). Catalysed by alcohol dehydrogenase: TK1008, TK1569.
- Lactose <=> alpha-D-Glucose + D-Galactose. Lactose + H2O <=> alpha-D-Glucose + D-Galactose (R01678, EC 3.2.1.23). Catalysed by beta-galactosidase: TK1761.
- sn-Glycerol 3-phosphate <=> Glycerol. ATP + Glycerol <=> ADP + sn-Glycerol 3-phosphate (R00847, EC 2.7.1.30). Catalysed by glycerol kinase: TK1396.
- sn-Glycerol 3-phosphate <=> Glycerone phosphate. sn-Glycerol 3-phosphate + FAD <=> Glycerone phosphate + FADH2 (R00848, EC 1.1.5.3). Catalysed by glycerol-3-phosphate dehydrogenase: TK1393.
- [Glycine cleavage system H]-N6-octanoyl-L-lysine <=> Dihydrolipoylprotein (R12691). Catalysed by lipoyl synthase: TK2109; lipoyl synthase: TK2248.
- D-Glucose 6-phosphate <=> D-Fructose 6-phosphate (R00771, EC 5.3.1.9). Catalysed by glucose-6-phosphate isomerase, archaeal: TK1111.
- D-Glucose 6-phosphate <=> 1D-myo-Inositol 3-phosphate (R07324, EC 5.5.1.4). Catalysed by myo-inositol-1-phosphate synthase: TK2278.
- Lactosylceramide <=> Glucosylceramide. Lactosylceramide + H2O <=> Glucosylceramide + D-Galactose (R03355, EC 3.2.1.23). Catalysed by beta-galactosidase: TK1761.
- L-Fuculose 1-phosphate <=> Glycerone phosphate. L-Fuculose 1-phosphate <=> Glycerone phosphate + (S)-Lactaldehyde (R02262, EC 4.1.2.17). Catalysed by L-fuculose-phosphate aldolase: TK2132.
- L-Asparagine <=> L-Aspartate. L-Asparagine + H2O <=> L-Aspartate + Ammonia (R00485, EC 3.5.1.1). Catalysed by L-asparaginase: TK1656; L-asparaginase / beta-aspartyl-peptidase: TK2246.
- L-Asparagine <=> L-Aspartate. ATP + L-Aspartate + L-Glutamine + H2O <=> AMP + Diphosphate + L-Asparagine + L-Glutamate (R00578, EC 6.3.5.4). Catalysed by asparagine synthase (glutamine-hydrolysing): TK0950.
- ITP <=> IDP. ITP + H2O <=> IDP + Orthophosphate (R00719, EC 3.6.1.73). Catalysed by inosine/xanthosine triphosphatase: TK1747.
- ITP <=> IMP. ITP + H2O <=> IMP + Diphosphate (R00720, EC 3.6.1.66). Catalysed by XTP/dITP diphosphohydrolase: TK2111.
- ITP <=> IDP. ATP + IDP <=> ADP + ITP (R00722, EC 2.7.4.6). Catalysed by nucleoside-diphosphate kinase: TK1307.
- Ethanol <=> Acetaldehyde. Ethanol + NAD+ <=> Acetaldehyde + NADH + H+ (R00754, EC 1.1.1.1). Catalysed by alcohol dehydrogenase: TK1008, TK1569.
- Dolichyl phosphate D-mannose <=> GDP-mannose + Dolichyl phosphate. GDP-mannose + Dolichyl phosphate <=> GDP + Dolichyl phosphate D-mannose (R01009, EC 2.4.1.83). Catalysed by dolichol-phosphate mannosyltransferase: TK1909.
- Cob(I)alamin <=> Cobamide coenzyme. ATP + Cob(I)alamin <=> Triphosphate + Cobamide coenzyme (R01492, EC 2.5.1.17). Catalysed by cob(I)alamin adenosyltransferase: TK1045; cob(I)alamin adenosyltransferase: TK2130.
- Deoxycytidine <=> dCMP. dCMP + H2O <=> Deoxycytidine + Orthophosphate (R01664, EC 3.1.3.5). Catalysed by 5'/3'-nucleotidase: TK1137.
- O-Acetyl-L-homoserine <=> L-Homocysteine. O-Acetyl-L-homoserine + Thiosulfate + Thioredoxin + H+ <=> L-Homocysteine + Sulfite + Thioredoxin disulfide + Acetate (R02026). Catalysed by cystathionine gamma-synthase: TK1449.
- Nicotinamide-beta-riboside <=> Nicotinamide D-ribonucleotide. Nicotinamide D-ribonucleotide + H2O <=> Nicotinamide-beta-riboside + Orthophosphate (R02323, EC 3.1.3.5). Catalysed by 5'/3'-nucleotidase: TK1137.
- Nicotinamide D-ribonucleotide <=> NAD+. ATP + Nicotinamide D-ribonucleotide <=> Diphosphate + NAD+ (R00137, EC 2.7.7.1). Catalysed by nicotinamide-nucleotide adenylyltransferase: TK0067.
- Deoxyuridine <=> dUMP. ATP + Deoxyuridine <=> ADP + dUMP (R02099, EC 2.7.1.21). Catalysed by thymidine kinase: TK1318.
- Deoxyuridine <=> dUMP. dUMP + H2O <=> Deoxyuridine + Orthophosphate (R02102, EC 3.1.3.5). Catalysed by 5'/3'-nucleotidase: TK1137.
- Deoxyuridine <=> Uracil. Deoxyuridine + Orthophosphate <=> Uracil + 2-Deoxy-D-ribose 1-phosphate (R02484, EC 2.4.2.3). Catalysed by uridine phosphorylase: TK1479.
- beta-D-Fructose 6-phosphate <=> alpha-D-Glucose 6-phosphate. alpha-D-Glucose 6-phosphate <=> beta-D-Fructose 6-phosphate (R02740, EC 5.3.1.9). Catalysed by glucose-6-phosphate isomerase, archaeal: TK1111.
- 2-Deoxy-D-ribose 1-phosphate <=> 2-Deoxy-D-ribose 5-phosphate (R02749, EC 5.4.2.7). Catalysed by phosphopentomutase: TK1777.
- 2-Deoxy-D-ribose 5-phosphate <=> D-Glyceraldehyde 3-phosphate. 2-Deoxy-D-ribose 5-phosphate <=> D-Glyceraldehyde 3-phosphate + Acetaldehyde (R01066, EC 4.1.2.4). Catalysed by deoxyribose-phosphate aldolase: TK2104.
- 3-Oxoacyl-[acyl-carrier protein] <=> (3R)-3-Hydroxyacyl-[acyl-carrier protein]. (3R)-3-Hydroxyacyl-[acyl-carrier protein] + NADP+ <=> 3-Oxoacyl-[acyl-carrier protein] + NADPH + H+ (R02767, EC 1.1.1.100). Catalysed by 3-oxoacyl-[acyl-carrier protein] reductase: TK0736.
- XTP <=> Xanthosine 5'-phosphate. XTP + H2O <=> Xanthosine 5'-phosphate + Diphosphate (R02720, EC 3.6.1.66). Catalysed by XTP/dITP diphosphohydrolase: TK2111.
- O-Acetyl-L-homoserine <=> L-Cystathionine. O-Acetyl-L-homoserine + L-Cysteine <=> L-Cystathionine + Acetate (R03217, EC 2.5.1.48). Catalysed by cystathionine gamma-synthase: TK1449.
- 3'-AMP <=> Adenosine. 3'-AMP + H2O <=> Adenosine + Orthophosphate (R01562, EC 3.1.3.6). Catalysed by 5'/3'-nucleotidase: TK1137.
- 3'-UMP <=> Uridine. 3'-UMP + H2O <=> Uridine + Orthophosphate (R01877, EC 3.1.3.6). Catalysed by 5'/3'-nucleotidase: TK1137.
- Carbamate <=> Carbamoyl phosphate. ATP + Carbamate <=> ADP + Carbamoyl phosphate (R01395, EC 2.7.2.2). Catalysed by carbamate kinase: TK2158.
- L-Selenocysteine <=> L-Alanine + Hydrogen selenide. L-Selenocysteine + Reduced acceptor <=> Hydrogen selenide + L-Alanine + Acceptor (R03599, EC 4.4.1.16). Catalysed by cysteine desulfurase / selenocysteine lyase: TK1990.
- Glutaminyl-tRNA <=> L-Glutamyl-tRNA(Gln). Glutaminyl-tRNA + L-Glutamate + Orthophosphate + ADP <=> L-Glutamyl-tRNA(Gln) + L-Glutamine + ATP + H2O (R03905, EC 6.3.5.7). Catalysed by glutamyl-tRNA(Gln) amidotransferase subunit E: TK0911; glutamyl-tRNA(Gln) amidotransferase subunit D: TK0908.
- 3'-CMP <=> Cytidine. 3'-CMP + H2O <=> Cytidine + Orthophosphate (R02370, EC 3.1.3.6). Catalysed by 5'/3'-nucleotidase: TK1137.
- L-Selenocysteine <=> L-Selenocystathionine. O-Phosphorylhomoserine + L-Selenocysteine <=> L-Selenocystathionine + Orthophosphate (R04944, EC 2.5.1.48). Catalysed by cystathionine gamma-synthase: TK1449.
- Selenohomocysteine <=> L-Selenomethionine. Selenohomocysteine + 5-Methyltetrahydropteroyltri-L-glutamate <=> L-Selenomethionine + Tetrahydropteroyltri-L-glutamate (R09365, EC 2.1.1.14). Catalysed by 5-methyltetrahydropteroyltriglutamate--homocysteine methyltransferase: TK1446, TK1447.
- L-Selenomethionine <=> Selenomethionyl-tRNA(Met). ATP + L-Selenomethionine + tRNA(Met) <=> AMP + Diphosphate + Selenomethionyl-tRNA(Met) (R04773, EC 6.1.1.10). Catalysed by methionyl-tRNA synthetase: TK1049.
- L-Selenocysteine <=> L-Selenocystathionine. O-Succinyl-L-homoserine + L-Selenocysteine <=> L-Selenocystathionine + Succinate (R04946, EC 2.5.1.48). Catalysed by cystathionine gamma-synthase: TK1449.
- Guanosine 3'-phosphate <=> Guanosine. Guanosine 3'-phosphate + H2O <=> Guanosine + Orthophosphate (R02148, EC 3.1.3.6). Catalysed by 5'/3'-nucleotidase: TK1137.
- trans-3-Chloroallyl aldehyde <=> trans-3-Chloro-2-propene-1-ol. trans-3-Chloro-2-propene-1-ol + NAD+ <=> trans-3-Chloroallyl aldehyde + NADH + H+ (R05233, EC 1.1.1.1). Catalysed by alcohol dehydrogenase: TK1008, TK1569.
- cis-3-Chloroallyl aldehyde <=> cis-3-Chloro-2-propene-1-ol. cis-3-Chloro-2-propene-1-ol + NAD+ <=> cis-3-Chloroallyl aldehyde + NADH + H+ (R05234, EC 1.1.1.1). Catalysed by alcohol dehydrogenase: TK1008, TK1569.
- Chloroacetic acid <=> Glycolate. Chloroacetic acid + H2O <=> Glycolate + Hydrochloric acid (R05287, EC 3.8.1.2). Catalysed by 2-haloacid dehalogenase: TK0058.
- (R)-Lipoate <=> Lipoyl-AMP. ATP + (R)-Lipoate <=> Diphosphate + Lipoyl-AMP (R07770, EC 6.3.1.20). Catalysed by lipoate---protein ligase: TK1234, TK1908.
- Linamarin <=> Acetone cyanohydrin. Linamarin + H2O <=> Acetone cyanohydrin + beta-D-Glucose (R10040, EC 3.2.1.21). Catalysed by beta-glucosidase: TK1827.
- (R)-Lipoate <=> Enzyme N6-(lipoyl)lysine. ATP + (R)-Lipoate + [Lipoyl-carrier protein]-L-lysine <=> Protein N6-(lipoyl)lysine + AMP + Diphosphate (R11143, EC 6.3.1.20). Catalysed by lipoate---protein ligase: TK1234, TK1908.
- (R)-Lipoate <=> Lipoylprotein. ATP + (R)-Lipoate + Glycine cleavage system H <=> Lipoylprotein + AMP + Diphosphate (R12433, EC 6.3.1.20). Catalysed by lipoate---protein ligase: TK1234, TK1908.
- Dihydrolipoate <=> Dihydrolipoyl-AMP. ATP + Dihydrolipoate <=> Dihydrolipoyl-AMP + Diphosphate (R12434). Catalysed by lipoate---protein ligase: TK1234, TK1908.
- Daidzin <=> Daidzein. Daidzin + H2O <=> Daidzein + beta-D-Glucose (R13051, EC 3.2.1.21). Catalysed by beta-glucosidase: TK1827.

Other genes on the map
- V-type ATP synthase subunit H (TK1596): archaeal/vacuolar-type H+-ATPase [K02107, K02121]
- V-type ATP synthase subunit A (TK1602): archaeal/vacuolar-type H+-ATPase [K02117; EC 7.1.2.2, 7.2.2.1]
- V-type ATP synthase subunit B (TK1603): archaeal/vacuolar-type H+-ATPase [K02118]
- V-type ATP synthase subunit C (TK1600): archaeal/vacuolar-type H+-ATPase [K02119]
- V-type ATP synthase subunit D (TK1604): archaeal/vacuolar-type H+-ATPase [K02120]
- V-type ATP synthase subunit E (TK1599): archaeal/vacuolar-type H+-ATPase [K02121]
- V-type ATP synthase subunit F (TK1601): archaeal/vacuolar-type H+-ATPase [K02122]
- V-type ATP synthase subunit I (TK1597): archaeal/vacuolar-type H+-ATPase [K02123]
- V-type ATP synthase subunit K (TK1598): archaeal/vacuolar-type H+-ATPase [K02124]
- NADH oxidase (TK0304): NADH oxidase [K03885; EC 1.6.5.9]

Modules complete in this genome
- Serine biosynthesis, glycerate-3P => serine (M00020)
- Shikimate pathway, phosphoenolpyruvate + erythrose-4P => chorismate (M00022)
- Tryptophan biosynthesis, chorismate => tryptophan (M00023)
- C10-C20 isoprenoid biosynthesis, bacteria (M00364)
- C10-C20 isoprenoid biosynthesis, archaea (M00365)
- De novo purine biosynthesis, PRPP + glutamine => IMP (M00048)
- Adenine ribonucleotide biosynthesis, IMP => ADP,ATP (M00049)
- Pyrimidine ribonucleotide biosynthesis, UMP => UDP/UTP,CDP/CTP (M00052)
- Polyamine biosynthesis, arginine => agmatine => putrescine => spermidine (M00133)
- Glycolysis, core module involving three-carbon compounds (M00002)
- Gluconeogenesis, oxaloacetate => fructose-6P (M00003)
- PRPP biosynthesis, ribose-5P => PRPP (M00005)
- Glycolysis (Embden-Meyerhof pathway), glucose => pyruvate (M00001)
- Threonine biosynthesis, aspartate => homoserine => threonine (M00018)
- UDP-Gal biosynthesis, Gal => UDP-Gal (M00554)
- V/A-type ATPase, prokaryotes (M00159)
- Pentose phosphate pathway, archaea, fructose-6P => ribose-5P (M00580)
- Pyruvate oxidation, pyruvate => acetyl-CoA (M00307)
- C5 isoprenoid biosynthesis, mevalonate pathway, archaea (M00849)
- Molybdenum cofactor biosynthesis, GTP => molybdenum cofactor (M00880)
- Coenzyme A biosynthesis, archaea, 2-oxoisovalerate => 4-phosphopantoate => CoA (M00914)
- Pentose bisphosphate pathway (nucleoside degradation), archaea, nucleoside/NMP => 3-PGA/glycerone phosphate (M00968)
- UDP-GlcNAc biosynthesis, prokaryotes, Fru-6P => UDP-GlcNAc (M00909)
- Pyridoxal phosphate biosynthesis, R5P + glyceraldehyde-3P + glutamine => pyridoxal-P (M00916)
- Thiamine biosynthesis, archaea, AIR (+ NAD+) => TMP/TPP (M00896)
- UDP-ManNAcA biosynthesis, UDP-GlcNAc => UDP-ManNAcA (M01014)
- GDP-Man biosynthesis, Fru-6P => GDP-Man (M01000)
- Sulfur reduction, sulfur => sulfide (M00986)
